AGORA2 Salmonella enterica subsp enterica serovar Schwarzengrund str CVM19633: Thiamine metabolism
Organism: Salmonella enterica subsp enterica serovar Schwarzengrund str CVM19633
14 reactions and 21 genes.

1. 4-amino-5-hydroxymethyl-2-methylpyrimidine synthetase (AHMMPS)
   5-amino-1-(5-phospho-D-ribosyl)imidazole + Water => 4-Amino-5-hydroxymethyl-2-methylpyrimidine + glycolaldehyde + 0.5 O2 + hydrogenphosphate  (cytosol)
   Genes: SESB_RS21975

2. hydroxymethylpyrimidine kinase (ATP) (HMPK1), EC 2.7.1.49
   4-Amino-5-hydroxymethyl-2-methylpyrimidine + ATP => 4-Amino-2-methyl-5-phosphomethylpyrimidine + ADP + proton  (cytosol)
   Genes: SESB_RS07615

3. phosphomethylpyrimidine kinase (PMPK), EC 2.7.4.7
   4-Amino-2-methyl-5-phosphomethylpyrimidine + ATP => 2-Methyl-4-amino-5-hydroxymethylpyrimidine diphosphate + ADP  (cytosol)
   Genes: 439843.8.2440_18.peg

4. thiamine-phosphate diphosphorylase (TMPPP), EC 2.5.1.3
   2-Methyl-4-amino-5-hydroxymethylpyrimidine diphosphate + 4-Methyl-5-(2-phosphoethyl)-thiazole + proton => Diphosphate + Thiamin monophosphate  (cytosol)
   Genes: SESB_RS21970

5. thiamine-phosphate kinase (TMPK), EC 2.7.4.16
   ATP + Thiamin monophosphate => ADP + Thiamine diphosphate  (cytosol)
   Genes: WP_000752147.1 or SESB_RS12910

6. Thiamine-phosphate diphosphorylase (TMPPP_1)
   2-Methyl-4-amino-5-hydroxymethylpyrimidine diphosphate + 4-Methyl-5-[2-(phosphonooxy)ethyl]-1,3-thiazole-2-carboxylate + 2 proton <=> Carbon dioxide + Diphosphate + Thiamin monophosphate  (cytosol)
   Genes: 439843.8.4335_5.peg

7. 4-amino-2-methyl-5-phosphomethylpyrimidine synthetase (AMPMS2)
   5-amino-1-(5-phospho-D-ribosyl)imidazole + Water + Nicotinamide adenine dinucleotide => 4-Amino-2-methyl-5-phosphomethylpyrimidine + 2 Formate + 3 proton + Nicotinamide adenine dinucleotide - reduced  (cytosol)

8. 4-amino-2-methyl-5-phosphomethylpyrimidine synthetase (AMPMS3)
   5-amino-1-(5-phospho-D-ribosyl)imidazole + S-Adenosyl-L-methionine => 4-Amino-2-methyl-5-phosphomethylpyrimidine + carbon monoxide + 5-Deoxyadenosine + Formate + 2 proton + L-methionine  (cytosol)
   Genes: 439843.8.4336_16.peg

9. tRNA uracil 4-sulfurtransferase (THII)
   Adenylyl-[ThiS protein] + S-sulfanylcysteine-[IscS protein] + Nicotinamide adenine dinucleotide phosphate - reduced <=> AMP + HS-[IscS protein] + Nicotinamide adenine dinucleotide phosphate + Thiocarboxy-[ThiS protein]  (cytosol)
   Genes: 439843.8.586_21.peg

10. Thiazole synthase (DXYTST)
   1-deoxy-D-xylulose 5-phosphate + Iminoglycine + Thiocarboxy-[ThiS protein] <=> 2-[(2R,5Z)-2-Carboxy-4-methylthiazol-5(2H)-ylidene]ethyl phosphate + 2 Water + proton + [ThiS protein]  (cytosol)
   Genes: 439843.8.4332.peg

11. thiazole phosphate synthesis (THZPSN)
   ATP + L-cysteine + 1-deoxy-D-xylulose 5-phosphate + L-tyrosine => 4-Hydroxy-benzyl alcohol + 4-Methyl-5-(2-phosphoethyl)-thiazole + L-alanine + AMP + Carbon dioxide + Water + proton + Diphosphate  (cytosol)
   Genes: unknown genes and WP_000143864.1 and (WP_001165560.1 or SESB_RS21960) and SESB_RS21955 and SESB_RS21965

12. thiamine kinase (TMK), EC 2.7.1.89
   ATP + Thiamin => ADP + proton + Thiamin monophosphate  (cytosol)
   Genes: SESB_RS19875 or WP_001531081.1

13. thiaminase (TMN), EC 3.5.99.2
   Water + Thiamin => 4-Amino-5-hydroxymethyl-2-methylpyrimidine + 4-Methyl-5-(2-hydroxyethyl)-thiazole + proton  (cytosol)
   Genes: WP_001237059.1 or SESB_RS09220

14. hydroxyethylthiazole kinase (HETZK), EC 2.7.1.50
   4-Methyl-5-(2-hydroxyethyl)-thiazole + ATP => 4-Methyl-5-(2-phosphoethyl)-thiazole + ADP + proton  (cytosol)
   Genes: SESB_RS07620 or WP_001182171.1

Genes: SESB_RS21975, 439843.8.4336_16.peg, 439843.8.4332.peg, SESB_RS07620, WP_001182171.1, SESB_RS07615, 439843.8.2440_18.peg, 439843.8.586_21.peg, WP_000143864.1, WP_001165560.1, SESB_RS21960, SESB_RS21955, SESB_RS21965, SESB_RS19875, WP_001531081.1, WP_001237059.1, SESB_RS09220, WP_000752147.1, SESB_RS12910, SESB_RS21970, 439843.8.4335_5.peg